Pentose and glucuronate interconversions in Streptomyces venezuelae
Subsystem of 54571.0 (lanl/friendlyNets), a genome-scale metabolic model of Streptomyces venezuelae. It holds 12 reactions and 12 genes.
The model file names no subsystems; reactions are grouped by the subsystem or pathway that their identifiers have in BiGG, VMH, KEGG or MetaCyc, so a group may be only a fragment of its pathway.

reaction | equation | compartment | EC | gene rule | PMID
rxn01114_c0: ATP:D-ribulose 5-phosphotransferase | D-Ribulose + ATP => ADP + H+ + D-Ribulose5-phosphate | cytosol | 2.7.1.16, 2.7.1.47 | WP_015037909.1 | -
rxn01044_c0: D-xylose aldose-ketose-isomerase | Xylose <=> D-Lyxulose | cytosol | 5.3.1.5 | WP_015037839.1 | -
rxn01199_c0: ATP:D-xylulose 5-phosphotransferase | D-Lyxulose + ATP => D-Xylulose5-phosphate + ADP + H+ | cytosol | 2.7.1.17 | WP_015037840.1 | -
rxn04082_c0: L-ribulose-5-phosphate 4-epimerase | L-ribulose-5-phosphate <=> D-Xylulose5-phosphate | cytosol | 5.1.3.4 | WP_041663193.1 | -
rxn00213_c0: UTP:alpha-D-glucose-1-phosphate uridylyltransferase | UTP + Glucose-1-phosphate => PPi + UDP-glucose | cytosol | 2.7.7.9 | WP_015034229.1 | -
rxn00211_c0: UDP-glucose:NAD+ 6-oxidoreductase | UDP-glucose + H2O + 2 NAD <=> UDPglucuronate + 2 NADH + 3 H+ | cytosol | 1.1.1.22 | WP_041662465.1 | -
rxn00196_c0: 2,5-dioxopentanoate:NADP+ 5-oxidoreductase | H2O + NADP + 2,5-Dioxopentanoate => NADPH + 2-Oxoglutarate + 2 H+ | cytosol | 1.2.1.26, 1.2.1.3 | WP_041663718.1 | -
rxn01390_c0: ATP:L-xylulose 1-phosphotransferase | L-Lyxulose + ATP => L-Xylulose 1-phosphate + ADP + H+ | cytosol | 2.7.1.5 | WP_015037833.1 | -
rxn01291_c0: L-Arabitol:NADP+ 1-oxidoreductase | L-Lyxitol + NADP <=> NADPH + H+ + L-Arabinose | cytosol | 1.1.1.21 | WP_202491842.1 or WP_015031387.1 | -
rxn01292_c0: L-Arabinose aldose-ketose-isomerase | L-Arabinose <=> L-Ribulose | cytosol | 5.3.1.4 | WP_015037910.1 | -
rxn01763_c0: ATP:L-ribulose 5-phosphotransferase | ATP + L-Ribulose => ADP + H+ + L-ribulose-5-phosphate | cytosol | 2.7.1.16 | WP_015037909.1 | -
rxn01394_c0: L-lyxose aldose-ketose-isomerase | L-Lyxulose <=> L-Lyxose | cytosol | 5.3.1.- | WP_015037836.1 | -

Genes: WP_041662465.1, WP_015037840.1, WP_041663193.1, WP_015037909.1, WP_015037910.1, WP_015037839.1, WP_015034229.1, WP_041663718.1, WP_015037833.1, WP_202491842.1, WP_015031387.1, WP_015037836.1